Path2Models BMID000000142139: Riboflavin metabolism
Organism: Cronobacter sakazakii SP291
12 reactions and 9 genes.
The model assigns no subsystems; reactions are grouped by the KEGG pathway of their KEGG reaction, so a group may be only a fragment of its pathway. Arrows are two-way because the pipeline did not curate directions.

1. ATP:FMN adenylyltransferase, EC 2.7.7.2
   H(+) + ATP + flavin mononucleotide <-> diphosphate(3-) + FAD  (intracellular)
   Genes: CSSP291_15340

2. GTP 7,8-8,9-dihydrolase (diphosphate-forming), EC 3.5.4.25
   3 H2O + GTP <-> 2 H(+) + diphosphate(3-) + formate + 2,5-diamino-4-hydroxy-6-(5-phosphonatoribosylamino)pyrimidine(3-)  (intracellular)
   Genes: CSSP291_07605

3. 2,5-Diamino-6-hydroxy-4-(5-phosphoribosylamino)-pyrimidine 2-aminohydrolase, EC 3.5.4.26
   H(+) + H2O + 2,5-diamino-4-hydroxy-6-(5-phosphonatoribosylamino)pyrimidine(3-) <-> NH4(+) + 5-amino-6-(5-phospho-D-ribosylamino)uracil  (intracellular)
   Genes: CSSP291_13745

4. 5-amino-6-(5-phosphoribitylamino)uracil:NADP+ 1'-oxidoreductase, EC 1.1.1.193
   H(+) + 5-amino-6-(5-phospho-D-ribosylamino)uracil + NADPH <-> 5-amino-6-(5-phospho-D-ribitylamino)uracil + NADP(+)  (intracellular)
   Genes: CSSP291_13745

5. FMNH2:NADP+ oxidoreductase, EC 1.5.1.-, 1.5.1.29, 1.5.1.38, 1.5.1.39
   2 H(+) + flavin mononucleotide + NADPH <-> FMNH2 + NADP(+)  (intracellular)
   Genes: CSSP291_11205 or CSSP291_17205

6. FMNH2:NAD+ oxidoreductase, EC 1.5.1.-, 1.5.1.29, 1.5.1.39, 1.5.1.41, 1.5.1.42
   2 H(+) + NADH(2-) + flavin mononucleotide <-> FMNH2 + NAD(+)  (intracellular)
   Genes: CSSP291_17205 or CSSP291_11205

7. D-ribulose 5-phosphate formate-lyase (L-3,4-dihydroxybutan-2-one 4-phosphate-forming), EC 4.1.99.12
   H(+) + 1-deoxy-L-glycero-tetrulose 4-phosphate + formate <-> D-ribulose 5-phosphate(2-)  (intracellular)
   Genes: CSSP291_01895

8. riboflavin-5-phosphate phosphohydrolase (acid optimum), EC 3.1.3.-, 3.1.3.2
   H2O + flavin mononucleotide <-> riboflavin + phosphate  (intracellular)
   Genes: CSSP291_09965

9. ATP:riboflavin 5'-phosphotransferase, EC 2.7.1.26
   H(+) + flavin mononucleotide + ADP <-> riboflavin + ATP  (intracellular)
   Genes: CSSP291_15340

10. 6,7-Dimethyl-8-(1-D-ribityl)lumazine:6,7-dimethyl-8-(1-D-ribityl)lumazine 2,3-butanediyltransferase, EC 2.5.1.9
   H(+) + riboflavin + 5-amino-6-(D-ribitylamino)uracil <-> H(+) + 2 6,7-dimethyl-8-(1-D-ribityl)lumazine  (intracellular)
   Genes: CSSP291_09640

11. 5-amino-6-(D-ribitylamino)uracil butanedionetransferase, EC 2.5.1.78, 2.5.1.9
   H(+) + 6,7-dimethyl-8-(1-D-ribityl)lumazine + 2 H2O + phosphate <-> H(+) + 1-deoxy-L-glycero-tetrulose 4-phosphate + 5-amino-6-(D-ribitylamino)uracil  (intracellular)
   Genes: CSSP291_13740

12. CTP:riboflavin 5'-phosphotransferase, EC 2.7.1.161
   H(+) + CDP + flavin mononucleotide <-> riboflavin + CTP(3-)  (intracellular)
   Genes: CSSP291_15340